AUG25_reduced_model_CF_ZeLa_P4_Bio148 (LewisLabUCSD/iCHO3K): STARCH AND SUCROSE METABOLISM
Organism: an organism or community that the file does not name
9 reactions and 9 genes.

- h2o + 2 NAD+ + udpglucose -> 3 H+ + 2 NADH + udp-d-glucuronate in the cytosol. UDPglucose 6-dehydrogenase (EC 1.1.1.22), encoded by LOC100767827.
- 8 udpglucose + tyr-194 of apo-glycogenin protein (primer for glycogen synthesis) -> 8 H+ + 8 udp c9h11n2o12p2 + primed glycogenin (glycogenin-8[1,4-glc]) in the cytosol. glycogenin self-glucosylation, encoded by (Gyg1 and Gys2) or (Gyg1 and Gys1).
- 3 udpglucose + primed glycogenin (glycogenin-8[1,4-glc]) -> 3 H+ + 3 udp c9h11n2o12p2 + glycogen, structure 1 (glycogenin-11[1,4-glc]) in the cytosol. glycogen synthase (ggn -> glygn1), encoded by (Gyg1 and Gys2) or (Gyg1 and Gys1).
- glycogen, structure 1 (glycogenin-11[1,4-glc]) -> glycogen, structure 2 (glycogenin-1,6-{7[1,4-glc], 4[1,4-glc]}) in the cytosol. 1,4-alpha-glucan branching enzyme (glygn1 -> glygn2), encoded by Gbe1.
- 3 phosphate + glycogen, structure 2 (glycogenin-1,6-{7[1,4-glc], 4[1,4-glc]}) -> 3 d-glucose 1-phosphate + phosphorylase-limit dextrin (glycogenin-1,6{4[1,4-glc], 4[1,4-glc]}) in the cytosol. glycogen phosphorylase (glygn2 -> dxtrn), encoded by Pygl or Pygb or Pygm.
- h2o + phosphorylase-limit dextrin (glycogenin-1,6{4[1,4-glc], 4[1,4-glc]}) -> d-glucose + glycogen, structure 3 (glycogenin-7[1,4-glc]) in the cytosol. glycogen debranching enzyme, encoded by Agl.
- 7 h2o + glycogen, structure 3 (glycogenin-7[1,4-glc]) -> 7 d-glucose + tyr-194 of apo-glycogenin protein (primer for glycogen synthesis) in the cytosol. Glycogen Phosphorylase (Amyls -> Glc-D), encoded by Pygb or Pygl or Pygm.
- 7 phosphate + glycogen, structure 3 (glycogenin-7[1,4-glc]) -> 7 d-glucose 1-phosphate + tyr-194 of apo-glycogenin protein (primer for glycogen synthesis) in the cytosol. glycogen phosphorylase (amyls -> glc-D), encoded by Pygl or Pygb or Pygm.
- 7 phosphate + glycogen, structure 3 (glycogenin-7[1,4-glc]) -> 7 d-glucose 1-phosphate + primed glycogenin (glycogenin-8[1,4-glc]) in the cytosol. Glycogen Phosphorylase, encoded by Pygb or Pygl or Pygm.

Genes: Gyg1, Gys2, Gys1, Gbe1, Agl, Pygl, Pygb, Pygm, LOC100767827